fatty acid salvage in Stanieria cyanosphaera
Subsystem of Stanieria-Cyanosphaera (paromita98/RECONSTRUCTION-OF-GENOME-SCALE-METABOLIC-MODEL), a genome-scale metabolic model of Stanieria cyanosphaera. It holds 71 reactions.

- CoA + 3-Oxoadipyl-CoA -> Acetyl-CoA + Succinyl-CoA in the cytosol. Succinyl-CoA:acetyl-CoA C-acyltransferase (EC 2.3.1.9, 2.3.1.16), no gene assigned. KEGG R00829; MetaNetX MNXR94967.
- Acetyl-CoA + Propionyl-CoA <-> CoA + 2-Methylacetoacetyl-CoA in the cytosol. acetyl-CoA:propanoyl-CoA 2-C-acetyltransferase (EC 2.3.1.9, 2.3.1.16), no gene assigned. KEGG R00927; MetaNetX MNXR95195.
- Acetyl-CoA + Butyryl-CoA <-> CoA + 3-Oxohexanoyl-CoA in the cytosol. butanoyl-CoA:acetyl-CoA C-butanoyltransferase (EC 2.3.1.9, 2.3.1.16), no gene assigned. KEGG R01177; MetaNetX MNXR95196.
- NAD + (S)-Hydroxyhexanoyl-CoA <-> H+ + NADH + 3-Oxohexanoyl-CoA in the cytosol. (S)-Hydroxyhexanoyl-CoA:NAD+ oxidoreductase (EC 1.1.1.35), no gene assigned. KEGG R04748; MetaNetX MNXR100543.
- Acetyl-CoA + Octanoyl-CoA <-> CoA + 3-Oxodecanoyl-CoA in the cytosol. Octanoyl-CoA:acetyl-CoA C-acyltransferase (EC 2.3.1.9, 2.3.1.16), no gene assigned. KEGG R03778; MetaNetX MNXR95198.
- NAD + (S)-Hydroxydecanoyl-CoA <-> H+ + NADH + 3-Oxodecanoyl-CoA in the cytosol. (S)-Hydroxydecanoyl-CoA:NAD+ oxidoreductase (EC 1.1.1.35), no gene assigned. KEGG R04743; MetaNetX MNXR100545.
- Acetyl-CoA + Myristoyl-CoA <-> CoA + 3-Oxopalmitoyl-CoA in the cytosol. myristoyl-CoA:acetylCoA C-myristoyltransferase (EC 2.3.1.9, 2.3.1.16), no gene assigned. KEGG R03991; MetaNetX MNXR95203.
- NAD + (S)-3-Hydroxyhexadecanoyl-CoA <-> H+ + NADH + 3-Oxopalmitoyl-CoA in the cytosol. (S)-3-Hydroxyhexadecanoyl-CoA:NAD+ oxidoreductase (EC 1.1.1.35), no gene assigned. KEGG R04737; MetaNetX MNXR100548.
- Acetyl-CoA + Decanoyl-CoA <-> CoA + 3-Oxododecanoyl-CoA in the cytosol. Decanoyl-CoA:acetyl-CoA C-acyltransferase (EC 2.3.1.9, 2.3.1.16), no gene assigned. KEGG R04742; MetaNetX MNXR95200.
- NAD + (S)-3-Hydroxydodecanoyl-CoA <-> H+ + NADH + 3-Oxododecanoyl-CoA in the cytosol. (S)-3-Hydroxydodecanoyl-CoA:NAD+ oxidoreductase (EC 1.1.1.35), no gene assigned. KEGG R04741; MetaNetX MNXR100546.
- Acetyl-CoA + Hexanoyl-CoA <-> CoA + 3-Oxooctanoyl-CoA in the cytosol. Hexanoyl-CoA:acetyl-CoA C-acyltransferase (EC 2.3.1.9, 2.3.1.16), no gene assigned. KEGG R04747; MetaNetX MNXR109092.
- NAD + (S)-Hydroxyoctanoyl-CoA <-> H+ + NADH + 3-Oxooctanoyl-CoA in the cytosol. (S)-Hydroxyoctanoyl-CoA:NAD+ oxidoreductase (EC 1.1.1.35), no gene assigned. KEGG R04745; MetaNetX MNXR100544.
- CoA + Benzoyl acetyl-CoA <-> H+ + Acetyl-CoA + Benzoyl-CoA in the cytosol. rxn03796 (EC 2.3.1.9, 2.3.1.16), no gene assigned. KEGG R05506; MetaNetX MNXR109642.
- Acetyl-CoA + Acyl-CoA <-> CoA + 3-Oxoacyl-CoA in the cytosol. Acyl-CoA:acetyl-CoA C-acyltransferase (EC 2.3.1.9, 2.3.1.16), no gene assigned. KEGG R00391; MetaNetX MNXR100928.
- NAD + (S)-3-Hydroxyacyl-CoA <-> H+ + NADH + 3-Oxoacyl-CoA in the cytosol. (3S)-3-Hydroxyacyl-CoA:NAD+ oxidoreductase (EC 1.1.1.35), no gene assigned. KEGG R01778; MetaNetX MNXR100551.
- Acetyl-CoA + Lauroyl-CoA <-> CoA + 3-Oxotetradecanoyl-CoA in the cytosol. Lauroyl-CoA:acetyl-CoA C-acyltransferase (EC 2.3.1.9, 2.3.1.16), no gene assigned. KEGG R03858; MetaNetX MNXR95201.
- H+ + NADH + 3-Oxotetradecanoyl-CoA -> NAD + (S)-3-Hydroxytetradecanoyl-CoA in the cytosol. (S)-3-Hydroxytetradecanoyl-CoA:NAD+ oxidoreductase (EC 1.1.1.35), no gene assigned. KEGG R04739; MetaNetX MNXR100547.
- Acetyl-CoA + OPC6-CoA <-> CoA + 3-Oxo-OPC8-CoA in the cytosol. rxn07681 (EC 2.3.1.9, 2.3.1.16), no gene assigned. KEGG R07891; MetaNetX MNXR111474.
- NAD + 3-Hydroxy-OPC8-CoA <-> H+ + NADH + 3-Oxo-OPC8-CoA in the cytosol. rxn07680 (EC 1.1.1.35), no gene assigned. KEGG R07890; MetaNetX MNXR111473.
- Acetyl-CoA + OPC4-CoA <-> CoA + 3-Oxo-OPC6-CoA in the cytosol. rxn07685 (EC 2.3.1.9, 2.3.1.16), no gene assigned. KEGG R07895; MetaNetX MNXR111478.
- NAD + 3-Hydroxy-OPC6-CoA <-> H+ + NADH + 3-Oxo-OPC6-CoA in the cytosol. rxn07684 (EC 1.1.1.35), no gene assigned. KEGG R07894; MetaNetX MNXR111477.
- Acetyl-CoA + (+)-7-Isojasmonic acid CoA <-> CoA + 3-Oxo-OPC4-CoA in the cytosol. rxn07689 (EC 2.3.1.9, 2.3.1.16), no gene assigned. KEGG R07899; MetaNetX MNXR111482.
- NAD + 3-Hydroxy-OPC4-CoA <-> H+ + NADH + 3-Oxo-OPC4-CoA in the cytosol. rxn07688 (EC 1.1.1.35), no gene assigned. KEGG R07898; MetaNetX MNXR111481.
- Acetyl-CoA + (4Z,7Z,10Z,13Z,16Z,19Z)-Docosahexaenoyl-CoA <-> CoA + (6Z,9Z,12Z,15Z,18Z,21Z)-3-Oxotetracosahexa-6,9,12,15,18,21-enoyl-CoA in the cytosol. rxn07727 (EC 2.3.1.9, 2.3.1.16), no gene assigned. KEGG R07937; MetaNetX MNXR111520.
- Acetyl-CoA + (4Z,7Z,10Z,13Z,16Z)-Docosapentaenoyl-CoA <-> CoA + (6Z,9Z,12Z,15Z,18Z)-3-Oxotetracosapenta-6,9,12,15,18-enoyl-CoA in the cytosol. rxn07743 (EC 2.3.1.9, 2.3.1.16), no gene assigned. KEGG R07953; MetaNetX MNXR111536.
- CoA + 7-Methyl-3-oxo-6-octenoyl-CoA <-> Acetyl-CoA + 5-Methylhex-4-enoyl-CoA in the cytosol. 7-methyl-3-oxo-6-octenoyl-CoA:acetyl-CoA C-acyltransferase (EC 2.3.1.9, 2.3.1.16), no gene assigned. KEGG R08091; MetaNetX MNXR111670.
- CoA + 5-Methyl-3-oxo-4-hexenoyl-CoA <-> H+ + Acetyl-CoA + Dimethylacryloyl-CoA in the cytosol. 3-methylcrotonyl-CoA:acetyl-CoA C-acyltransferase (EC 2.3.1.9, 2.3.1.16), no gene assigned. KEGG R08095; MetaNetX MNXR111674.
- ATP + CoA + Butyrate -> PPi + H+ + AMP + Butyryl-CoA in the cytosol. Butanoate:CoA ligase (AMP-forming) (EC 6.2.1.3), no gene assigned. KEGG R01176; MetaNetX MNXR106852.
- ATP + CoA + Palmitate -> PPi + H+ + AMP + Palmitoyl-CoA in the cytosol. Palmitate:CoA ligase (AMP-forming) (EC 6.2.1.3), no gene assigned. KEGG R01280; MetaNetX MNXR99153.
- NAD + (S)-3-Hydroxybutyryl-CoA <-> H+ + NADH + Acetoacetyl-CoA in the cytosol. (S)-3-Hydroxybutanoyl-CoA:NAD+ oxidoreductase (EC 1.1.1.35), no gene assigned. KEGG R01975; MetaNetX MNXR100541.
- NAD + 3alpha,7alpha,24-Trihydroxy-5beta-cholestanoyl-CoA <-> H+ + NADH + 3alpha,7alpha-Dihydroxy-5beta-24-oxocholestanoyl-CoA in the cytosol. 3alpha,7alpha,24-trihydroxy-5beta-cholestanoyl-CoA:NAD+ oxidoreductase (EC 1.1.1.35), no gene assigned. KEGG R04810; MetaNetX MNXR109134.
- CoA + 3alpha,7alpha-Dihydroxy-5beta-24-oxocholestanoyl-CoA -> Propionyl-CoA + Chenodeoxyglycocholoyl-CoA in the cytosol. acetyl-CoA C-acyltransferase, putative / 3-ketoacyl-CoA thiolase, putative (EC 2.3.1.9, 2.3.1.16), no gene assigned.
- NAD + 3alpha,7alpha,12alpha,24-Tetrahydroxy-5beta-cholestanoyl-CoA <-> H+ + NADH + 3alpha,7alpha,12alpha-Trihydroxy-5beta-24-oxocholestanoyl-CoA in the cytosol. 3alpha,7alpha,12alpha,24-tetrahydroxy-5beta-cholestanoyl-CoA:NAD+ oxidoreductase (EC 1.1.1.35), no gene assigned. KEGG R04812; MetaNetX MNXR109136.
- NAD + (24R,25R)-3alpha,7alpha,12alpha,24-Tetrahydroxy-5beta-cholestan-26- oyl-CoA <-> H+ + NADH + 3alpha,7alpha,12alpha-Trihydroxy-5beta-24-oxocholestanoyl-CoA in the cytosol. 3alpha,7alpha,12alpha,24-tetrahydroxy-5beta-cholestanoyl-CoA:NAD+ oxidoreductase (EC 1.1.1.35), no gene assigned.
- NAD + (Hydroxymethylphenyl)succinyl-CoA <-> H+ + NADH + Benzoylsuccinyl-CoA in the cytosol. (3S)-3-Hydroxyacyl-CoA:NAD+ oxidoreductase (EC 1.1.1.35), no gene assigned. KEGG R05575; MetaNetX MNXR109693.
- H+ + NADH + 3-Oxoadipyl-CoA -> NAD + (3S)-3-Hydroxyadipyl-CoA in the cytosol. (S)-3-hydroxyacyl-CoA:NAD+ oxidoreductase (EC 1.1.1.35), no gene assigned. KEGG R06941; MetaNetX MNXR100555.
- ATP + CoA + fa1 -> PPi + AMP + fa1coa in the cytosol. FACOAL140(ISO) (EC 6.2.1.3), no gene assigned.
- ATP + CoA + fa4 -> PPi + AMP + fa4coa in the cytosol. FACOAL150(anteiso) (EC 6.2.1.3), no gene assigned.
- ATP + CoA + fa3 -> PPi + AMP + fa3coa in the cytosol. FACOAL150(ISO) (EC 6.2.1.3), no gene assigned.
- ATP + CoA + fa6 -> PPi + AMP + fa6coa in the cytosol. FACOAL160(ISO) (EC 6.2.1.3), no gene assigned.
- ATP + CoA + fa12 -> PPi + AMP + fa12coa in the cytosol. FACOAL170(anteiso) (EC 6.2.1.3), no gene assigned.
- ATP + CoA + fa11 -> PPi + AMP + fa11coa in the cytosol. FACOAL170(ISO) (EC 6.2.1.3), no gene assigned.
- ATP + CoA + Myristic acid -> PPi + H+ + AMP + Myristoyl-CoA in the cytosol. acyl-coenzyme A ligase (EC 6.2.1.3), no gene assigned.
- NAD + 3-Hydroxy-5-methylhex-4-enoyl-CoA <-> H+ + NADH + 5-Methyl-3-oxo-4-hexenoyl-CoA in the cytosol. 3-hydroxy-5-methylhex-4-enoyl-CoA:NAD+ oxidoreductase (EC 1.1.1.35), no gene assigned. KEGG R08094; MetaNetX MNXR111673.
- ATP [cytosol] + CoA [cytosol] + H+ [extracellular space] + Decanoate [extracellular space] -> PPi [cytosol] + 2 H+ [cytosol] + AMP [cytosol] + Decanoyl-CoA [cytosol]. fatty-acid-CoA ligase (decanoate transport via vectoral Co-A coupling) (EC 6.2.1.3), no gene assigned.
- ATP [cytosol] + CoA [cytosol] + H+ [extracellular space] + ddca [extracellular space] -> PPi [cytosol] + 2 H+ [cytosol] + AMP [cytosol] + Lauroyl-CoA [cytosol]. fatty-acid-CoA ligase (dodecanoate transport via vectoral Co-A coupling) (EC 6.2.1.3), no gene assigned.
- ATP [cytosol] + CoA [cytosol] + H+ [extracellular space] + Myristic acid [extracellular space] -> PPi [cytosol] + 2 H+ [cytosol] + AMP [cytosol] + Myristoyl-CoA [cytosol]. fatty-acid-CoA ligase (tetradecanoate transport via vectoral Co-A coupling) (EC 6.2.1.3), no gene assigned.
- ATP [cytosol] + CoA [cytosol] + H+ [extracellular space] + tetradecenoate [extracellular space] -> PPi [cytosol] + H+ [cytosol] + AMP [cytosol] + Tetradecenoyl-CoA [cytosol]. fatty-acid-CoA ligase (tetradecenoate transport via vectoral Co-A coupling) (EC 6.2.1.3), no gene assigned.
- ATP [cytosol] + CoA [cytosol] + H+ [extracellular space] + Palmitate [extracellular space] -> PPi [cytosol] + 2 H+ [cytosol] + AMP [cytosol] + Palmitoyl-CoA [cytosol]. fatty-acid-CoA ligase (hexadecanoate transport via vectoral Co-A coupling) (EC 6.2.1.3), no gene assigned.
- ATP [cytosol] + CoA [cytosol] + H+ [extracellular space] + hexadecenoate [extracellular space] -> PPi [cytosol] + H+ [cytosol] + AMP [cytosol] + Hexadecenoyl-CoA [cytosol]. fatty-acid-CoA ligase (hexadecenoate transport via vectoral Co-A coupling) (EC 6.2.1.3), no gene assigned.
- ATP [cytosol] + CoA [cytosol] + H+ [extracellular space] + ocdca [extracellular space] -> PPi [cytosol] + 2 H+ [cytosol] + AMP [cytosol] + strcoa [cytosol]. fatty-acid-CoA ligase (octadecanoate transport via vectoral Co-A coupling) (EC 6.2.1.3), no gene assigned.
- ATP [cytosol] + CoA [cytosol] + H+ [extracellular space] + octadecenoate [extracellular space] -> PPi [cytosol] + H+ [cytosol] + AMP [cytosol] + Octadecenoyl-CoA [cytosol]. fatty-acid-CoA ligase (octadecenoate transport via vectoral Co-A coupling) (EC 6.2.1.3), no gene assigned.
- ATP [cytosol] + CoA [cytosol] + H+ [extracellular space] + Hexanoate [extracellular space] -> PPi [cytosol] + 2 H+ [cytosol] + AMP [cytosol] + Hexanoyl-CoA [cytosol]. fatty-acid-CoA ligase (hexanoate transport via vectoral Co-A coupling) (EC 6.2.1.3), no gene assigned.
- ATP [cytosol] + CoA [cytosol] + H+ [extracellular space] + octanoate [extracellular space] -> PPi [cytosol] + 2 H+ [cytosol] + AMP [cytosol] + Octanoyl-CoA [cytosol]. fatty-acid-CoA ligase (octanoate transport via vectoral Co-A coupling) (EC 6.2.1.3), no gene assigned.
- NAD + (S)-3-Hydroxyoctadecanoyl-CoA -> H+ + NADH + 3-Oxostearoyl-CoA in the cytosol. 3-hydroxyacyl-CoA dehydrogenase (3-oxooctadecanoyl-CoA) (EC 1.1.1.35), no gene assigned.
- CoA + 3-Oxostearoyl-CoA -> H+ + Acetyl-CoA + Palmitoyl-CoA in the cytosol. 3-ketoacyl-CoA thiolase (EC 2.3.1.9, 2.3.1.16), no gene assigned.
- ATP + CoA + octanoate -> PPi + H+ + AMP + Octanoyl-CoA in the cytosol. octanoyl-CoA ligase (EC 6.2.1.3), no gene assigned. MetaNetX MNXR99205.
- ATP + CoA + octadecynoate -> PPi + AMP + Octadecynoyl-CoA in the cytosol. fatty-acid--CoA ligase (octadecynoate) (EC 6.2.1.3), no gene assigned.
- ATP + CoA + ocdca -> PPi + H+ + AMP + strcoa in the cytosol. acyl-coenzyme A ligase (EC 6.2.1.3), no gene assigned. MetaNetX MNXR99164.
- ATP + CoA + ddca -> PPi + H+ + AMP + Lauroyl-CoA in the cytosol. acyl-coenzyme A ligase (EC 6.2.1.3), no gene assigned. MetaNetX MNXR120051.
- ATP + CoA + Decanoate -> PPi + H+ + AMP + Decanoyl-CoA in the cytosol. fatty-acid--CoA ligase (decanoate), peroxisomal (EC 6.2.1.3), no gene assigned. MetaNetX MNXR118203.
- ATP + CoA + Fatty acid (Iso-C16:1) <-> PPi + H+ + AMP + Iso-C16:1 CoA in the cytosol. fatty-acid--CoA ligase (Iso-C16:1) (EC 6.2.1.3), no gene assigned.
- ATP + CoA + Fatty acid (Anteiso-C17:1) <-> PPi + H+ + AMP + Anteiso-C17:1 CoA in the cytosol. fatty-acid--CoA ligase (anteiso-C17:1) (EC 6.2.1.3), no gene assigned.
- ATP + CoA + Fatty acid (Iso-C17:1) <-> PPi + H+ + AMP + Iso-C17:1 CoA in the cytosol. fatty-acid--CoA ligase (Iso-C17:1) (EC 6.2.1.3), no gene assigned.
- ATP + CoA + fa1 -> PPi + AMP + Iso-C14:0 CoA in the cytosol. fatty-acid--CoA ligase (Iso-C14:0) (EC 6.2.1.3), no gene assigned.
- ATP + CoA + fa4 -> PPi + AMP + Anteiso-C15:0 CoA in the cytosol. fatty-acid--CoA ligase (anteiso-C15:0) (EC 6.2.1.3), no gene assigned.
- ATP + CoA + fa3 -> PPi + AMP + Iso-C15:0 CoA in the cytosol. fatty-acid--CoA ligase (Iso-C15:0) (EC 6.2.1.3), no gene assigned.
- ATP + CoA + fa6 -> PPi + AMP + Iso-C16:0 CoA in the cytosol. fatty-acid--CoA ligase (Iso-C16:0) (EC 6.2.1.3), no gene assigned.
- ATP + CoA + fa11 -> PPi + AMP + Iso-C17:0 CoA in the cytosol. fatty-acid--CoA ligase (Iso-C17:0) (EC 6.2.1.3), no gene assigned.
- ATP + CoA + Oleate -> PPi + H+ + AMP + cis-octadec-9-enoyl-coa in the cytosol. acyl coa transferase (c18:1(c9)) (EC 6.2.1.3), no gene assigned. MetaNetX MNXR122919.
- NAD + (2R)-3-hydroxy-2-methylpropanoate <-> H+ + NADH + (2S)-2-methyl-3-oxopropanoate in the cytosol. 3-Hydroxy-2-methylpropanoate:NAD+ oxidoreductase (EC 1.1.1.31), no gene assigned.